Pathway: Oxidative phosphorylation - Campylobacter fetus subsp. testudinum 03-427
KEGG pathway camp00190
Organism: Campylobacter fetus subsp. testudinum 03-427 (Prokaryotes > Bacteria > Campylobacterota > Campylobacter)
Projected from a reference pathway through KEGG orthologs, so not all of it need apply to this organism.
Class: Metabolism > Energy metabolism

Reactions:
Succinate + Quinone => Fumarate + Hydroquinone. Quinone + Succinate <=> Hydroquinone + Fumarate (R02164, EC 1.3.5.1). Catalysed by succinate dehydrogenase flavoprotein subunit: frdA (CFT03427_0424); succinate dehydrogenase iron-sulfur subunit: frdB (CFT03427_0423); succinate dehydrogenase subunit C: frdC (CFT03427_0425).
Ubiquinone + NADH + H+ => Ubiquinol + NAD+. Ubiquinone + NADH + H+ + 4 H+ <=> Ubiquinol + NAD+ + 4 H+ (R11945, EC 7.1.1.2). Catalysed by NADH-quinone oxidoreductase subunit A: nuoA (CFT03427_0167); NADH-quinone oxidoreductase subunit B: nuoB (CFT03427_0168); NADH-quinone oxidoreductase subunit E: nuoE (CFT03427_0170); NADH-quinone oxidoreductase subunit F: nuoF (CFT03427_0171), CFT03427_1591; NADH-quinone oxidoreductase subunit G: nuoG (CFT03427_0172); NADH-quinone oxidoreductase subunit H: nuoH (CFT03427_0173); NADH-quinone oxidoreductase subunit I: nuoI (CFT03427_0174); NADH-quinone oxidoreductase subunit J: nuoJ (CFT03427_0175); NADH-quinone oxidoreductase subunit K: nuoK (CFT03427_0176); NADH-quinone oxidoreductase subunit L: nuoL (CFT03427_0177); NADH-quinone oxidoreductase subunit M: nuoM (CFT03427_0178); NADH-quinone oxidoreductase subunit N: nuoN (CFT03427_0179); NADH-quinone oxidoreductase subunit C/D: nuoCD (CFT03427_0169).

Other genes on the map:
petA (CFT03427_1411): ubiquinol cytochrome c oxidoreductase, 2Fe-2S subunit [K00411; EC 7.1.1.8]
petB (CFT03427_1412): ubiquinol cytochrome c oxidoreductase, cytochrome b subunit [K00412]
petC (CFT03427_1413): ubiquinol cytochrome c oxidoreductase, cytochrome c subunit [K00413]
ccoN (CFT03427_0387): cytochrome c oxidase, cbb3-type, subunit I [K00404; EC 7.1.1.9]
ccoO (CFT03427_0388): cytochrome c oxidase, cbb3-type, subunit II [K00405]
ccoQ (CFT03427_0389): cytochrome c oxidase, cbb3-type, subunit IV [K00407]
ccoP (CFT03427_0390): cytochrome c oxidase, cbb3-type, subunit III [K00406]
CFT03427_1379: cytochrome c553 [K08738]
CFT03427_1381: cytochrome c553 [K08738]
atpA (CFT03427_1487): ATP synthase, F1 complex, alpha subunit [K02111; EC 7.1.2.2, 7.2.2.1]
atpD (CFT03427_1485): ATP synthase, F1 complex, beta subunit [K02112; EC 7.1.2.2, 7.2.2.1]
atpG (CFT03427_1486): ATP synthase, F1 complex, gamma subunit [K02115]
atpH (CFT03427_1488): ATP synthase, F1 complex, delta subunit [K02113]
atpC (CFT03427_1484): ATP synthase, F1 complex, epsilon subunit [K02114]
atpB (CFT03427_0761): ATP synthase, F0 complex, a subunit [K02108]
atpF (CFT03427_1489): ATP synthase, F0 complex, b subunit [K02109]
atpF' (CFT03427_1490): ATP synthase, F0 complex, b' subunit [K02109]
atpE (CFT03427_1258): ATP synthase, F0 complex, c subunit [K02110]
ppa (CFT03427_1176): inorganic pyrophosphatase [K01507; EC 3.6.1.1]
ppk (CFT03427_0873): polyphosphate kinase [K00937; EC 2.7.4.1]
ppk2 (CFT03427_1067): polyphosphate kinase 2 [K22468; EC 2.7.4.34]

Modules complete in this genome:
Cytochrome c oxidase, cbb3-type (M00156)
NADH:quinone oxidoreductase, prokaryotes (M00144)
Cytochrome bc1 complex respiratory unit (M00151)
F-type ATPase, prokaryotes and chloroplasts (M00157)
